2702.329 (emmamglass/Gardnerella_Pangenome): Fatty acid biosynthesis
Organism: Gardnerella vaginalis
36 reactions and 5 genes.
The model file names no subsystems; reactions are grouped by the subsystem or pathway that their identifiers have in BiGG, VMH, KEGG or MetaCyc, so a group may be only a fragment of its pathway.
Identifiers like gvh:HMPREF9231_0620 are KEGG genes, often of other species, which seem to stand in for this genome's matching genes.

1. Acyl-Coenzyme A Ligase (rxn37337_c), EC 6.2.1.3
   CoA + Palmitate + ATP → Palmitoyl-CoA + PPi + AMP + H+  (cytosol)
   Genes: gvh:HMPREF9231_0620 or gvh:HMPREF9231_0834 or gvg:HMPREF0421_20805

2. 3-Oxo-Dodecanoyl-[Acyl-Carrier Protein] Reductase (rxn38489_c), EC 1.1.1.100, 2.3.1.85, 2.3.1.86
   D-3-Hydroxydodecanoyl-[acp] + NADP ⇌ 3-oxododecanoyl-acp + NADPH  (cytosol)
   Genes: gvg:HMPREF0421_21228

3. 3-oxo-dodecanoyl-[acyl-carrier protein] synthase (rxn38487_c), EC 2.3.1.179, 2.3.1.180, 2.3.1.41
   Decanoyl-ACP + Malonyl-acyl-carrierprotein- ⇌ CO2 + 3-oxododecanoyl-acp + ACP  (cytosol)
   Genes: gvg:HMPREF0421_21228

4. 3-oxoacyl-[acyl-carrier-protein] synthase (rxn31276_c), EC 2.3.1.179, 2.3.1.180, 2.3.1.41
   Myristoyl-ACP + Malonyl-acyl-carrierprotein- ⇌ 3-oxohexadecanoyl-acp + ACP + CO2  (cytosol)
   Genes: gvg:HMPREF0421_21228

5. (3R)-3-Hydroxypalmitoyl-[acyl-carrier-protein]:NADP+ oxidoreductase (rxn31257_c), EC 1.1.1.100, 2.3.1.85, 2.3.1.86
   R-3-hydroxypalmitoyl-acyl-carrierprotein- + NADP + 2 H+ ⇌ NADPH + 3-oxohexadecanoyl-acp  (cytosol)
   Genes: gvg:HMPREF0421_21228

6. Acetoacetyl-[Acyl-Carrier Protein] Synthase (rxn37965_c), EC 2.3.1.179, 2.3.1.180, 2.3.1.41
   Acetyl-ACP + Malonyl-acyl-carrierprotein- ⇌ Acetoacetyl-ACP + CO2 + ACP  (cytosol)
   Genes: gvg:HMPREF0421_21228

7. (3R)-3-Hydroxybutanoyl-[acyl-carrier protein]:NADP+ oxidoreductase (rxn31254_c), EC 1.1.1.100, 2.3.1.85, 2.3.1.86
   (R)-3-Hydroxybutanoyl-[acyl-carrier protein] + NADP ⇌ NADPH + Acetoacetyl-ACP  (cytosol)
   Genes: gvg:HMPREF0421_21228

8. 3-Oxoacyl-[Acyl-Carrier-Protein] Synthase Homolog (rxn30096_c), EC 2.3.1.-, 2.3.1.179, 2.3.1.41
   hexadecanoyl-acp + H+ + Malonyl-acyl-carrierprotein- ⇌ 3-Oxostearoyl-[acp] + CO2 + ACP  (cytosol)
   Genes: gvg:HMPREF0421_21228

9. Beta-Ketoacyl-Acp Synthetase (rxn38490_c), EC 2.3.1.179, 2.3.1.180, 2.3.1.41
   Dodecanoyl-ACP + Malonyl-acyl-carrierprotein- ⇌ CO2 + 3-oxotetradecanoyl-acp + ACP  (cytosol)
   Genes: gvg:HMPREF0421_21228

10. 3-Oxo-Meristoyl-[Acyl-Carrier Protein] Reductase (rxn38492_c), EC 1.1.1.100, 2.3.1.85, 2.3.1.86
   HMA + NADP ⇌ 3-oxotetradecanoyl-acp + NADPH  (cytosol)
   Genes: gvg:HMPREF0421_21228

11. FabD (rxn30156_c), EC 2.3.1.39, 2.3.1.85, 2.3.1.86
   Malonyl-CoA + H+ + ACP ⇌ CoA + Malonyl-acyl-carrierprotein-  (cytosol)
   Genes: gvg:HMPREF0421_21228

12. 3-oxo-decanoyl-[acyl-carrier protein] synthase (rxn38486_c), EC 2.3.1.179, 2.3.1.180, 2.3.1.41
   Octanoyl-ACP + Malonyl-acyl-carrierprotein- ⇌ 3-oxodecanoyl-acp + CO2 + ACP  (cytosol)
   Genes: gvg:HMPREF0421_21228

13. (3R)-3-Hydroxydecanoyl-[acyl-carrier-protein]:NADP+ oxidoreductase (rxn31255_c), EC 1.1.1.100, 2.3.1.85, 2.3.1.86
   (R)-3-Hydroxydecanoyl-[acyl-carrier protein] + NADP ⇌ NADPH + H+ + 3-oxodecanoyl-acp  (cytosol)
   Genes: gvg:HMPREF0421_21228

14. 3-oxoacyl-[acyl-carrier-protein] synthase III, beta-ketoacyl-ACP synthase III / 3-ketoacyl-acyl carrier protein synthase III (KAS III) (rxn31225_c), EC 2.3.1.179, 2.3.1.180, 2.3.1.38
   Acetyl-CoA + ACP ⇌ CoA + Acetyl-ACP  (cytosol)
   Genes: gvg:HMPREF0421_21228

15. 3-oxo-hexanoyl-[acyl-carrier protein] synthase (rxn38482_c), EC 2.3.1.179, 2.3.1.180, 2.3.1.41
   Butyryl-ACP + Malonyl-acyl-carrierprotein- ⇌ 3-Oxohexanoyl-[acp] + CO2 + ACP  (cytosol)
   Genes: gvg:HMPREF0421_21228

16. 3-Hydroxyhexanoyl-[Acyl-Carrier Protein] Reductase (rxn38484_c), EC 1.1.1.100, 2.3.1.85, 2.3.1.86
   NADP + D-3-Hydroxyhexanoyl-[acp] ⇌ NADPH + 3-Oxohexanoyl-[acp]  (cytosol)
   Genes: gvg:HMPREF0421_21228

17. 3-oxo-octanoyl-[acyl-carrier protein] synthase (rxn38485_c), EC 2.3.1.179, 2.3.1.180, 2.3.1.41
   H+ + Hexanoyl-ACP + Malonyl-acyl-carrierprotein- ⇌ CO2 + 3-oxooctanoyl-acp + ACP  (cytosol)
   Genes: gvg:HMPREF0421_21228

18. (3R)-3-Hydroxyoctanoyl-[acyl-carrier-protein]:NADP+ oxidoreductase (rxn31256_c), EC 1.1.1.100, 2.3.1.85, 2.3.1.86
   (R)-3-Hydroxyoctanoyl-[acyl-carrier protein] + NADP ⇌ 3-oxooctanoyl-acp + NADPH + H+  (cytosol)
   Genes: gvg:HMPREF0421_21228

19. 3-oxoacyl-[acyl-carrier-protein] reductase (rxn30175_c), EC 1.1.1.100
   NADPH + H+ + 3-Oxostearoyl-[acp] ⇌ NADP + 3-Hydroxystearoyl-[acp]  (cytosol)
   Genes: gvg:HMPREF0421_21228

20. 3-Hydroxyacyl-Thioester Dehydratase (rxn30140_c), EC 4.2.1.-
   3-Hydroxystearoyl-[acp] ⇌ (2E)-Octadecenoyl-[acp] + H2O  (cytosol)
   Genes: gvg:HMPREF0421_21228

21. Trans-Octadec-2-Enoyl-[Acyl-Carrier-Protein] Reductase (rxn25720_c), EC 1.3.1.-, 1.3.1.9
   Stearoyl-[acyl-carrier protein] + NAD ⇌ NADH + H+ + (2E)-Octadecenoyl-[acp]  (cytosol)
   Genes: gvg:HMPREF0421_21228

22. Trans Dodec-2-Enoyl-[Acp] Reductase (rxn25749_c), EC 1.3.1.9, 2.3.1.86
   Dodecanoyl-ACP + NAD ⇌ (2E)-Dodecenoyl-[acp] + NADH + 2 H+  (cytosol)
   Genes: gvg:HMPREF0421_21228

23. Fatty-Acid Synthase (rxn31325_c), EC 2.3.1.85, 2.3.1.86, 4.2.1.58
   D-3-Hydroxydodecanoyl-[acp] ⇌ H2O + (2E)-Dodecenoyl-[acp]  (cytosol)
   Genes: gvg:HMPREF0421_21228

24. 2enoyl-acp reductase (c10:0) (rxn31272_c), EC 1.3.1.9, 2.3.1.86
   Decanoyl-ACP + NAD ⇌ (2E)-Decenoyl-[acp] + NADH + 2 H+  (cytosol)
   Genes: gvg:HMPREF0421_21228

25. Fatty-Acid Synthase (rxn31324_c), EC 2.3.1.85, 2.3.1.86, 4.2.1.58
   (R)-3-Hydroxydecanoyl-[acyl-carrier protein] ⇌ H2O + H+ + (2E)-Decenoyl-[acp]  (cytosol)
   Genes: gvg:HMPREF0421_21228

26. Fatty-Acid Synthase (rxn31323_c), EC 2.3.1.85, 2.3.1.86, 4.2.1.58
   (R)-3-Hydroxyoctanoyl-[acyl-carrier protein] ⇌ (2E)-Octenoyl-[acp] + H2O  (cytosol)
   Genes: gvg:HMPREF0421_21228

27. Trans Oct-2-Enoyl-[Acp] Reductase (rxn25746_c), EC 1.3.1.9, 2.3.1.86
   Octanoyl-ACP + NAD ⇌ NADH + H+ + (2E)-Octenoyl-[acp]  (cytosol)
   Genes: gvg:HMPREF0421_21228

28. Fatty-Acid Synthase (rxn31326_c), EC 2.3.1.85, 2.3.1.86, 4.2.1.59
   HMA ⇌ (2E)-Tetradecenoyl-[acp] + H2O  (cytosol)
   Genes: gvg:HMPREF0421_21228

29. C-acyltransferase(decarboxylating, oxoacyl- and enoyl-reducing) (rxn31275_c), EC 1.3.1.9, 2.3.1.86
   NAD + Myristoyl-ACP ⇌ NADH + 2 H+ + (2E)-Tetradecenoyl-[acp]  (cytosol)
   Genes: gvg:HMPREF0421_21228

30. 2enoyl-acp reductase (c16:0) (rxn31277_c), EC 1.3.1.9, 2.3.1.86
   NAD + hexadecanoyl-acp ⇌ (2E)-Hexadecenoyl-[acp] + NADH + H+  (cytosol)
   Genes: gvg:HMPREF0421_21228

31. Fatty-Acid Synthase (rxn31327_c), EC 2.3.1.85, 2.3.1.86, 4.2.1.61
   2 H+ + R-3-hydroxypalmitoyl-acyl-carrierprotein- ⇌ H2O + (2E)-Hexadecenoyl-[acp]  (cytosol)
   Genes: gvg:HMPREF0421_21228

32. Trans Hex-2-Enoyl-[Acp]-Reductase (rxn25745_c), EC 1.3.1.9, 2.3.1.86
   Hexanoyl-ACP + NAD ⇌ (2E)-Hexenoyl-[acp] + NADH + H+  (cytosol)
   Genes: gvg:HMPREF0421_21228

33. Fatty-Acid Synthase (rxn31322_c), EC 2.3.1.85, 2.3.1.86, 4.2.1.58
   D-3-Hydroxyhexanoyl-[acp] ⇌ H2O + (2E)-Hexenoyl-[acp]  (cytosol)
   Genes: gvg:HMPREF0421_21228

34. 2enoyl-acp reductase (c4:0) (rxn31253_c), EC 1.3.1.9, 2.3.1.86
   Butyryl-ACP + NAD ⇌ But-2-enoyl-[acyl-carrier protein] + NADH + 2 H+  (cytosol)
   Genes: gvg:HMPREF0421_21228

35. Crotonoyl-[Acyl-Carrier-Protein] Hydratase (rxn31321_c), EC 4.2.1.58
   (R)-3-Hydroxybutanoyl-[acyl-carrier protein] ⇌ H2O + But-2-enoyl-[acyl-carrier protein]  (cytosol)
   Genes: gvg:HMPREF0421_21228

36. ACCOACr (rxn38011_c), EC 6.4.1.2
   ATP + Acetyl-CoA + H2CO3 → ADP + Phosphate + H+ + Malonyl-CoA  (cytosol)
   Genes: gvh:HMPREF9231_0303

Genes: gvh:HMPREF9231_0620, gvh:HMPREF9231_0834, gvg:HMPREF0421_20805, gvg:HMPREF0421_21228, gvh:HMPREF9231_0303